filtered-Reactions.tbl (DriesClose/Validation-PaRMMoSaHN): TYR-DEG-4HPAC
Organism: an organism or community that the file does not name
18 reactions and 4 genes.

1. Tryptamine:oxygen oxidoreductase(deaminating)(flavin-containing) (rxn01564_c0), EC 1.4.3.4, 1.4.3.9
   H2O + O2 + Tryptamine -> H2O2 + NH3 + Indoleacetaldehyde  (cytosol)
   Genes: KMAKEL_01480 or KMAKEL_12490 or KMAKEL_17950 or KMAKEL_21460

2. Tyramine:oxygen oxidoreductase(deaminating)(flavin-containing) (rxn01715_c0), EC 1.4.3.4, 1.4.3.9
   H2O + O2 + Tyramine -> H2O2 + NH3 + 4-Hydroxyphenylacetaldehyde  (cytosol)
   Genes: KMAKEL_01480 or KMAKEL_12490 or KMAKEL_17950 or KMAKEL_21460

3. Aminoacetone:oxygen oxidoreductase(deaminating)(flavin-containing) (rxn01833_c0), EC 1.4.3.4, 1.4.3.9
   H2O + O2 + Aminoacetone -> H2O2 + NH3 + 2-Oxopropanal  (cytosol)
   Genes: KMAKEL_01480 or KMAKEL_12490 or KMAKEL_17950 or KMAKEL_21460

4. 4-[(1R)-2-Amino-1-hydroxyethyl]-1,2-benzenediol:oxygen oxidoreductase(deaminating)(flavin-containing) (rxn01836_c0), EC 1.4.3.4, 1.4.3.9
   H2O + O2 + Arterenol -> H2O2 + NH3 + 3,4-Dihydroxymandelaldehyde  (cytosol)
   Genes: KMAKEL_01480 or KMAKEL_12490 or KMAKEL_17950 or KMAKEL_21460

5. Phenethylamine:oxygen oxidoreductase (deaminating) (rxn01903_c0), EC 1.4.3.4, 1.4.3.9
   H2O + O2 + Phenethylamine -> H2O2 + NH3 + alpha-Tolualdehyde  (cytosol)
   Genes: KMAKEL_01480 or KMAKEL_12490 or KMAKEL_17950 or KMAKEL_21460

6. 5-Hydroxytryptamine:oxygen oxidoreductase(deaminating)(flavin-containing) (rxn02081_c0), EC 1.4.3.4, 1.4.3.9
   H2O + O2 + Serotonin -> H2O2 + NH3 + 5-Hydroxyindoleacetaldehyde  (cytosol)
   Genes: KMAKEL_01480 or KMAKEL_12490 or KMAKEL_17950 or KMAKEL_21460

7. 4-[(1R)-1-Hydroxy-2-(methylamino)ethyl]-1,2-benzenediol:oxygen oxidoreductase(deaminating)(flavin-containing) (rxn02087_c0), EC 1.4.3.4, 1.4.3.9
   H2O + O2 + L-Adrenaline -> H2O2 + 3,4-Dihydroxymandelaldehyde + Methanamine  (cytosol)
   Genes: KMAKEL_01480 or KMAKEL_12490 or KMAKEL_17950 or KMAKEL_21460

8. N-Acetylputrescine:oxygen oxidoreductase(deaminating)(flavin-containing) (rxn02826_c0), EC 1.4.3.4, 1.4.3.9
   H2O + O2 + N-Acetylputrescine -> H2O2 + NH3 + N4-Acetylaminobutanal  (cytosol)
   Genes: KMAKEL_01480 or KMAKEL_12490 or KMAKEL_17950 or KMAKEL_21460

9. 4-(2-Aminoethyl)-1,2-benzenediol:oxygen oxidoreductase(deaminating)(flavin-containing) (rxn02993_c0), EC 1.4.3.4, 1.4.3.9
   H2O + O2 + Dopamine -> H2O2 + NH3 + Protocatechuatealdehyde  (cytosol)
   Genes: KMAKEL_01480 or KMAKEL_12490 or KMAKEL_17950 or KMAKEL_21460

10. N-Methylhistamine:oxygen oxidoreductase (deaminating) (copper-containing) (rxn03195_c0), EC 1.4.3.4, 1.4.3.9
   H2O + O2 + 3-Methylhistamine -> H2O2 + NH3 + Methylimidazoleacetaldehyde  (cytosol)
   Genes: KMAKEL_01480 or KMAKEL_12490 or KMAKEL_17950 or KMAKEL_21460

11. 3-Methoxytyramine:oxygen oxidoreductase (deaminating) (copper-containing) (rxn03342_c0), EC 1.4.3.4, 1.4.3.9
   H2O + O2 + 3-Methoxytyramine -> H2O2 + NH3 + 3-Methoxy-4-hydroxyphenylacetaldehyde  (cytosol)
   Genes: KMAKEL_01480 or KMAKEL_12490 or KMAKEL_17950 or KMAKEL_21460

12. L-Normetanephrine:oxygen oxidoreductase (deaminating) (copper-containing) (rxn03345_c0), EC 1.4.3.4, 1.4.3.9
   H2O + O2 + L-Normetanephrine -> H2O2 + NH3 + 3-Methoxy-4-hydroxyphenylglycolaldehyde  (cytosol)
   Genes: KMAKEL_01480 or KMAKEL_12490 or KMAKEL_17950 or KMAKEL_21460

13. L-Metanephrine:oxygen oxidoreductase (deaminating) (flavin-containing) (rxn03346_c0), EC 1.4.3.4, 1.4.3.9
   H2O + O2 + L-Metanephrine -> H2O2 + Methanamine + 3-Methoxy-4-hydroxyphenylglycolaldehyde  (cytosol)
   Genes: KMAKEL_01480 or KMAKEL_12490 or KMAKEL_17950 or KMAKEL_21460

14. 3-Hydroxykynurenamine:oxygen oxidoreductase(deaminating)(flavin-containing) (rxn03358_c0), EC 1.4.3.4, 1.4.3.9
   O2 + 3-Hydroxykynurenamine -> H2O2 + NH3 + Quinoline-4,8-diol  (cytosol)
   Genes: KMAKEL_01480 or KMAKEL_12490 or KMAKEL_17950 or KMAKEL_21460

15. 5-Hydroxykynurenamine:oxygen oxidoreductase(deaminating)(flavin-containing) (rxn03359_c0), EC 1.4.3.4, 1.4.3.9
   O2 + 5-Hydroxykynurenamine -> H2O2 + NH3 + Quinoline-4,6-diol  (cytosol)
   Genes: KMAKEL_01480 or KMAKEL_12490 or KMAKEL_17950 or KMAKEL_21460

16. didemethylcitalopram:oxygen oxidoreductase(deaminating)(flavin-containing) (rxn11875_c0), EC 1.4.3.4, 1.4.3.9
   H2O + O2 + Didemethylcitalopram -> H2O2 + NH3 + Citalopram aldehyde  (cytosol)
   Genes: KMAKEL_01480 or KMAKEL_12490 or KMAKEL_17950 or KMAKEL_21460

17. Citalopram:oxygen oxidoreductase(deaminating)(flavin-containing) (rxn12038_c0), EC 1.4.3.4, 1.4.3.9
   H2O + O2 + Citalopram -> H2O2 + Citalopram aldehyde + (CH3)2NH  (cytosol)
   Genes: KMAKEL_01480 or KMAKEL_12490 or KMAKEL_17950 or KMAKEL_21460

18. Demethylcitalopram:oxygen oxidoreductase(deaminating)(flavin-containing) (rxn12039_c0), EC 1.4.3.4, 1.4.3.9
   H2O + O2 + Demethylcitalopram -> H2O2 + Methanamine + Citalopram aldehyde  (cytosol)
   Genes: KMAKEL_01480 or KMAKEL_12490 or KMAKEL_17950 or KMAKEL_21460